A KEGG organism pathway
Organism: Escherichia coli O26:H11 11368 (EHEC) (Prokaryotes > Bacteria > Enterobacteria > Escherichia)
Genes are placed on KEGG's reference pathway by orthology. The organism may not use every step.

## Genes
  lacZ (ECO26_0380): beta-D-galactosidase LacZ [K01190; EC 3.2.1.23]
  ebgA (ECO26_4177): cryptic beta-D-galactosidase, alpha subunit [K12111; EC 3.2.1.23]
  ebgC (ECO26_4178): cryptic beta-D-galactosidase, beta subunit [K12112]
  ECO26_2706: probable alpha-D-mannosidase [K01191; EC 3.2.1.24]

The pathway described above: Other glycan degradation - Escherichia coli O26:H11 11368 (EHEC)
KEGG pathway eoj00511
Class: Metabolism > Glycan biosynthesis and metabolism
